Reactions with no subsystem in Streptococcus agalactiae CCUG 44186
Subsystem of AGORA2 Streptococcus agalactiae CCUG 44186, a genome-scale metabolic model of Streptococcus agalactiae CCUG 44186, version 2.01. It holds 14 reactions and 17 genes.

1. ATP synthase (four protons for one ATP) (ATPS4), EC 3.6.3.14
   ADP [cytosol] + 4 H+ [extracellular space] + phosphate [cytosol] => ATP [cytosol] + H2O [cytosol] + 3 H+ [cytosol]
   Genes: SAG0074_RS121065 and SAG0074_RS121060 and unknown gene and SAG0074_RS121075 and SAG0074_RS121055 and unknown gene and SAG0074_RS121070 and unknown genes
   MetaNetX MNXR81785

2. cytochrome oxidase bd (ubiquinol-8: 2 protons) (CYTBD), EC 1.10.3.14
   2 H+ [cytosol] + 0.5 O2 [cytosol] + Ubiquinol-8 [cytosol] => H2O [cytosol] + 2 H+ [extracellular space] + Ubiquinone-8 [cytosol]
   Genes: 1105266.3.549.peg or 1105266.3.550_17.peg
   MetaNetX MNXR55178

3. flavin reductase (NAD) (FLVRx), EC 1.5.1.36, 1.5.1.41
   H+ + NADH + Riboflavin => NAD+ + Reduced riboflavin  (cytosol)
   Genes: SAG0074_RS113590
   MetaNetX MNXR82867

4. ferredoxin oxidoreductase (FRDOr), EC 1.18.1.2
   Reduced ferredoxin + NADP+ <=> Oxidized ferredoxin + H+ + NADPH  (cytosol)
   Genes: WP_001044158.1
   MetaNetX MNXR2293

5. hydrogenase (ubiquinone-8: 2 protons) (HYD1), EC 1.12.99.6
   Hydrogen [cytosol] + 2 H+ [cytosol] + Ubiquinone-8 [cytosol] => 2 H+ [extracellular space] + Ubiquinol-8 [cytosol]
   Genes: unknown genes and (WP_017646036.1 or SAG0074_RS118855) and unknown genes
   MetaNetX MNXR69266

6. NADH dehydrogenase (ubiquinone-8 ) (NADH5), EC 1.6.5.3
   H+ + NADH + Ubiquinone-8 => NAD+ + Ubiquinol-8  (cytosol)
   Genes: QOR44_RS08480 or SAG0074_RS118850 or QOR44_RS02615 or SAG0074_RS120555
   MetaNetX MNXR83430

7. NADH dehydrogenase (ubiquinone-8 & 3.5 protons) (NADH6), EC 1.6.5.3
   4.5 H+ [cytosol] + NADH [cytosol] + Ubiquinone-8 [cytosol] => 3.5 H+ [extracellular space] + NAD+ [cytosol] + Ubiquinol-8 [cytosol]
   Genes: nox
   MetaNetX MNXR83431

8. NADH dehydrogenase (demethylmenaquinone-8 & 2.8 protons) (NADH8), EC 1.6.5.3
   2-Demethylmenaquinone 8 [cytosol] + 3.8 H+ [cytosol] + NADH [cytosol] => 2-Demethylmenaquinol 8 [cytosol] + 2.8 H+ [extracellular space] + NAD+ [cytosol]
   Genes: nox
   MetaNetX MNXR69517

9. NADH dehydrogenase (demethylmenaquinone-8 & 0 protons) (NADH9), EC 1.6.5.3
   2-Demethylmenaquinone 8 + H+ + NADH => 2-Demethylmenaquinol 8 + NAD+  (cytosol)
   Genes: QOR44_RS08480 or SAG0074_RS118850 or QOR44_RS02615 or SAG0074_RS120555
   MetaNetX MNXR26765

10. sn-glycerol 3-phosphate:quinone oxidoreductase (SNG3PQOR)
   Glycerol 3-phosphate + Chinone <=> Dihydroxyacetone phosphate + Hydroquinone  (cytosol)
   Genes: WP_000166107.1

11. cytochrome oxidase bd (menaquinol-8: 2 protons) (CYTBD2), EC 1.10.3.12
   2 H+ [cytosol] + Menaquinol 8 [cytosol] + 0.5 O2 [cytosol] => H2O [cytosol] + 2 H+ [extracellular space] + Menaquinone 8 [cytosol]
   Genes: 1105266.3.549.peg or 1105266.3.550_17.peg
   MetaNetX MNXR68616

12. NADH dehydrogenase (menaquinone-8 & 0 protons) (NADH10), EC 1.6.5.3
   H+ + Menaquinone 8 + NADH => Menaquinol 8 + NAD+  (cytosol)
   Genes: QOR44_RS08480 or QOR44_RS02615 or SAG0074_RS120555 or SAG0074_RS118850
   MetaNetX MNXR83428

13. NADH dehydrogenase (menaquinone-8 & 2 protons) (NADH7), EC 1.6.5.3
   3 H+ [cytosol] + Menaquinone 8 [cytosol] + NADH [cytosol] => 2 H+ [extracellular space] + Menaquinol 8 [cytosol] + NAD+ [cytosol]
   Genes: nox
   MetaNetX MNXR69516

14. bio1
   0.0079397 10-Formyltetrahydrofolate + 0.0079397 2-Demethylmenaquinone 8 + 0.0079397 5-Methyltetrahydrofolate + 0.0079397 acyl carrier protein + 0.0018061 Peptidoglycan polymer (n subunits) + 0.0079397 Adenosylcobalamin + 0.0018061 Anteisoheptadecanoyllipoteichoic acid (n=24), linked, unsubstituted + 0.0018061 Anteisoheptadecanoyllipoteichoic acid (n=24), linked, N-acetyl-D-glucosamine + 0.0018061 Anteisoheptadecanoyllipoteichoic acid (n=24), linked, D-alanine substituted + 0.0018061 Anteisoheptadecanoyllipoteichoic acid (n=24), linked, glucose substituted + 0.26756 L-alanine + 0.0079397 S-Adenosyl-L-methionine + 0.1934 L-arginine + 0.14833 L-asparagine + 0.14833 L-aspartate + 41.2914 ATP + 0.0079397 calcium(2+) + 0.0079397 Chloride + 0.0085871 cardiolipin (tetraoctadecanoyl, n-C18:0) + 0.0085871 cardiolipin (14-methyl-hexadecanoyl, anteiso-C17) + 0.0085871 cardiolipin (15-methyl-hexadecanoyl, iso-C17) + 0.0079397 CoA + 0.0079397 Co2+ + 0.026124 CTP + 0.0079397 Cu2+ + 0.056954 L-cysteine + 0.017336 dATP + 0.0095415 dCTP + 0.0095415 dGTP + DNA replication + 0.017336 dTTP + 0.0079397 FAD + 0.0079397 Fe2+ + 0.0079397 Fe3+ + 0.261 L-glutamine + 0.261 L-glutamate + 0.40933 Glycine + 0.0018061 glycerol teichoic acid (n=45), linked, unsubstituted + 0.0018061 glycerol teichoic acid (n=45), linked, D-ala substituted + 0.0018061 glycerol teichoic acid (n=45), linked, glucose substituted + 0.0079397 Reduced glutathione + 0.042403 GTP + 41.257 H+ + 0.081948 L-histidine + 0.0018061 Isoheptadecanoyllipoteichoic acid (n=24), linked, unsubstituted + 0.0018061 Isoheptadecanoyllipoteichoic acid (n=24), linked, N-acetyl-D-glucosamine + 0.0018061 Isoheptadecanoyllipoteichoic acid (n=24), linked, D-alanine substituted + 0.0018061 Isoheptadecanoyllipoteichoic acid (n=24), linked, glucose substituted + 0.27043 L-isoleucine + 0.0079397 potassium + 0.34746 L-leucine + 0.3237 L-lysine + 0.1135 L-methionine + 0.0079397 magnesium + 0.0079397 Mn2+ + 0.0079397 Menaquinone 8 + 0.0079397 NAD+ + 0.0079397 NADP+ + 0.0085871 phosphatidylethanolamine (dioctadecanoyl, n-C18:0) + 0.0085871 Phosphatidylethanolamine (14-methyl-hexadecanoyl, anteiso-C17) + 0.0085871 Phosphatidylethanolamine (15-methyl-hexadecanoyl, iso-C17) + 0.0085871 Phosphatidylglycerol (dioctadecanoyl, n-C18:0) + 0.0085871 Phosphatidylglycerol (14-methyl-hexadecanoyl, anteiso-C17) + 0.0085871 Phosphatidylglycerol (15-methyl-hexadecanoyl, iso-C17) + 0.17619 L-phenylalanine + 0.0079397 Protoheme + 0.16103 L-proline + Protein biosynthesis + 0.0079397 Putrescine + 0.0079397 Pyridoxal 5-phosphate + 0.0079397 Ubiquinone-8 + 0.0079397 Riboflavin + RNA transcription + 0.21675 L-serine + 0.0079397 Siroheme + 0.0079397 sulfate + 0.0079397 Spermidine + 0.0018061 Stearoyllipoteichoic acid (n=24), linked, unsubstituted + 0.0018061 Stearoyllipoteichoic acid (n=24), linked, N-acetyl-D-glucosamine + 0.0018061 Stearoyllipoteichoic acid (n=24), linked, D-alanine substituted + 0.0018061 Stearoyllipoteichoic acid (n=24), linked, glucose substituted + 0.0018061 minor teichoic acid (acetylgalactosamine glucose phosphate, n=30) + 0.0079397 5,6,7,8-Tetrahydrofolate + 0.0079397 Thiamine diphosphate + 0.18684 L-threonine + 0.054496 L-tryptophan + 0.11104 L-tyrosine + 0.0018061 Undecaprenyl diphosphate + 0.028225 UTP + 0.30772 L-valine + 0.0079397 Zinc => 0.0072242 Peptidoglycan polymer (n-1 subunits) + 41.257 ADP + 0.0079397 apoprotein + Produced biomass + 0.0079397 Cobinamide + 0.0079397 5,6-Dimethylbenzimidazole + 45.354 H2O + 41.2491 phosphate + 0.1849 Diphosphate  (cytosol)